# Cardiolipin Biosynthesis CL(16:1(9Z)/18:1(9Z)/22:5(7Z,10Z,13Z,16Z,19Z)/16:1(9Z)) (SMP0077923, PW078939)

Organism: Bos taurus
Category: Metabolic

## Summary
Cardiolipin (CL) is an important component of the inner mitochondrial membrane where it constitutes about 20% of the total lipid composition. It is essential for the optimal function of numerous enzymes that are involved in mitochondrial energy metabolism. (Wikipedia) Cardiolipin biosynthesis occurs mainly in the mitochondria, but there also exists an alternative synthesis route for CDP-diacylglycerol that takes place in the endoplasmic reticulum. This second route may supplement this pathway. All membrane-localized enzymes are coloured dark green in the image. First, dihydroxyacetone phosphate (or glycerone phosphate) from glycolysis is used by the cytosolic enzyme glycerol-3-phosphate dehydrogenase [NAD(+)] to synthesize sn-glycerol 3-phosphate. Second, the mitochondrial outer membrane enzyme glycerol-3-phosphate acyltransferase esterifies an acyl-group to the sn-1 position of sn-glycerol 3-phosphate to form 1-acyl-sn-glycerol 3-phosphate (lysophosphatidic acid or LPA). Third, the enzyme 1-acyl-sn-glycerol-3-phosphate acyltransferase converts LPA into phosphatidic acid (PA or 1,2-diacyl-sn-glycerol 3-phosphate) by esterifying an acyl-group to the sn-2 position of the glycerol backbone. PA is then transferred to the inner mitochondrial membrane to continue cardiolipin synthesis. Fourth, magnesium-dependent phosphatidate cytidylyltransferase catalyzes the conversion of PA into CDP-diacylglycerol. Fifth, CDP-diacylglycerol--glycerol-3-phosphate 3-phosphatidyltransferase synthesizes phosphatidylglycerophosphate (PGP). Sixth, phosphatidylglycerophosphatase and protein-tyrosine phosphatase dephosphorylates PGP to form phosphatidylglycerol (PG). Last, cardiolipin synthase catalyzes the synthesis of cardiolipin by transferring a phosphatidyl group from a second CDP-diacylglycerol to PG. It requires a divalent metal cation cofactor.

## Proteins
Glycerol-3-phosphate dehydrogenase [NAD(+)], cytoplasmic (GPD1, Q5EA88); Phosphatidate cytidylyltransferase 2 (CDS2, A0JNC1); Dihydroxyacetone phosphate acyltransferase (GNPAT, A4IF87); CDP-diacylglycerol--glycerol-3-phosphate 3-phosphatidyltransferase, mitochondrial (PGS1, Q2KJ28); CRLS1 protein (CRLS1, A5PJS7); Protein tyrosine phosphatase, mitochondrial 1 (PTPMT1, Q2NKZ7); 1-acyl-sn-glycerol-3-phosphate acyltransferase delta (AGPAT4, Q5E9R2)

## Metabolites
CDP-DG(16:1(9Z)/18:1(9Z)); CDP-DG(22:5(7Z,10Z,13Z,16Z,19Z)/16:1(9Z)); CL(16:1(9Z)/18:1(9Z)/22:5(7Z,10Z,13Z,16Z,19Z)/16:1(9Z)); Coenzyme A; Cytidine monophosphate; Cytidine triphosphate; Dihydroxyacetone phosphate; Glycerol 3-phosphate; Hydrogen Ion; LPA(16:1(9Z)/0:0); NAD; NADH; Oleoyl-CoA; PA(16:1(9Z)/18:1(9Z)); PG(16:1(9Z)/18:1(9Z)); PGP(16:1(9Z)/18:1(9Z)); Palmitoleyl-CoA; Phosphate; Pyrophosphate; Water

## Reactions and transport
1. NADH + Dihydroxyacetone phosphate + Hydrogen Ion => NAD + Glycerol 3-phosphate; catalyst: Glycerol-3-phosphate dehydrogenase [NAD(+)], cytoplasmic (GPD1)
2. Palmitoleyl-CoA + Glycerol 3-phosphate => Coenzyme A + LPA(16:1(9Z)/0:0); catalyst: Dihydroxyacetone phosphate acyltransferase (GNPAT)
3. LPA(16:1(9Z)/0:0) + Oleoyl-CoA => PA(16:1(9Z)/18:1(9Z)) + Coenzyme A; catalyst: 1-acyl-sn-glycerol-3-phosphate acyltransferase delta (AGPAT4)
4. Transport: PA(16:1(9Z)/18:1(9Z)) [Mitochondrial Outer Membrane] => PA(16:1(9Z)/18:1(9Z)) [Mitochondrial Inner Membrane]
5. PA(16:1(9Z)/18:1(9Z)) + Cytidine triphosphate => Pyrophosphate + CDP-DG(16:1(9Z)/18:1(9Z)); catalyst: Phosphatidate cytidylyltransferase 2 (CDS2); EC 2.7.7.41
6. Glycerol 3-phosphate + CDP-DG(16:1(9Z)/18:1(9Z)) => Cytidine monophosphate + PGP(16:1(9Z)/18:1(9Z)); catalyst: CDP-diacylglycerol--glycerol-3-phosphate 3-phosphatidyltransferase, mitochondrial (PGS1); EC 2.7.8.5
7. Water + PGP(16:1(9Z)/18:1(9Z)) => PG(16:1(9Z)/18:1(9Z)) + Phosphate; catalyst: Protein tyrosine phosphatase, mitochondrial 1 (PTPMT1)
8. PG(16:1(9Z)/18:1(9Z)) + CDP-DG(22:5(7Z,10Z,13Z,16Z,19Z)/16:1(9Z)) => Cytidine monophosphate + CL(16:1(9Z)/18:1(9Z)/22:5(7Z,10Z,13Z,16Z,19Z)/16:1(9Z)); catalyst: CRLS1 protein (CRLS1)

## Linked pathways
Glycolysis via Dihydroxyacetone phosphate